Lactobacillus iners LEAF 2062A-h1 (Tjmoutinho/Lactobacillus): Riboflavin metabolism
Organism: Lactobacillus iners
3 reactions and 2 genes.
The model file names no subsystems; reactions are grouped by the subsystem or pathway that their identifiers have in BiGG, VMH, KEGG or MetaCyc, so a group may be only a fragment of its pathway.

1. ATP:riboflavin 5'-phosphotransferase, EC 2.7.1.26
   ATP + Riboflavin ⇌ ADP + FMN + H+  (cytosol)
   Genes: 879303_._3_._peg_._127 and 879303_._3_._peg_._127

2. ATP:FMN adenylyltransferase, EC 2.7.7.2
   ATP + FMN → PPi + FAD  (cytosol)
   Genes: 879303_._3_._peg_._127 and 879303_._3_._peg_._127

3. 2,5-Diamino-6-hydroxy-4-(5-phosphoribosylamino)-pyrimidine 2-aminohydrolase, EC 3.5.4.26
   H2O + H+ + 2,5-Diamino-6-(5'-phosphoribosylamino)-4-pyrimidineone → NH3 + 5-Amino-6--5-phosphoribosylaminouracil  (cytosol)
   Genes: 879303_._3_._peg_._837

Genes: 879303_._3_._peg_._127, 879303_._3_._peg_._837